beta-Alanine metabolism - Sphingomonas sp. CL5.1
KEGG pathway spcl00410
Organism: Sphingomonas sp. CL5.1 (Prokaryotes > Bacteria > Alphaproteobacteria > Sphingomonas)
Derived from the reference map by orthology, which does not show that the pathway is active here.
Class: Metabolism > Metabolism of other amino acids

[Reactions]
Propenoyl-CoA <=> 3-Hydroxypropionyl-CoA. 3-Hydroxypropionyl-CoA <=> Propenoyl-CoA + H2O (R03045, EC 4.2.1.17). Catalysed by enoyl-CoA hydratase: F9288_04915, F9288_11945, F9288_12075.
3-Oxopropanoate => Acetyl-CoA. 3-Oxopropanoate + CoA + NAD+ <=> Acetyl-CoA + CO2 + NADH + H+ (R00705, EC 1.2.1.18, 1.2.1.27). Catalysed by malonate-semialdehyde dehydrogenase (acetylating) / methylmalonate-semialdehyde dehydrogenase: F9288_04900.
3-Oxopropanoate => Acetyl-CoA. 3-Oxopropanoate + CoA + NADP+ <=> Acetyl-CoA + CO2 + NADPH + H+ (R00706, EC 1.2.1.18). Catalysed by malonate-semialdehyde dehydrogenase (acetylating) / methylmalonate-semialdehyde dehydrogenase: F9288_04900.
beta-Alanine <=> 3-Oxopropanoate. beta-Alanine + 2-Oxoglutarate <=> 3-Oxopropanoate + L-Glutamate (R00908, EC 2.6.1.19). Catalysed by 4-aminobutyrate aminotransferase / (S)-3-amino-2-methylpropionate transaminase / 5-aminovalerate transaminase: gabT (F9288_13155).
beta-Alanine => Pantothenate. ATP + (R)-Pantoate + beta-Alanine <=> AMP + Diphosphate + Pantothenate (R02473, EC 6.3.2.1). Catalysed by pantoate--beta-alanine ligase: F9288_18150.
3-Aminopropanal => beta-Alanine. 3-Aminopropanal + NAD+ + H2O <=> beta-Alanine + NADH + H+ (R00904, EC 1.2.1.3). Catalysed by aldehyde dehydrogenase (NAD+): F9288_01115, F9288_03655, F9288_07655, F9288_08010, F9288_11775, F9288_11870, F9288_12140, F9288_13805, F9288_13910.
4-Aminobutyraldehyde => 4-Aminobutanoate. 4-Aminobutyraldehyde + NAD+ + H2O <=> 4-Aminobutanoate + NADH + H+ (R02549, EC 1.2.1.3). Catalysed by aldehyde dehydrogenase (NAD+): F9288_01115, F9288_03655, F9288_07655, F9288_08010, F9288_11775, F9288_11870, F9288_12140, F9288_13805, F9288_13910.
1,3-Diaminopropane => 3-Aminopropanal. 1,3-Diaminopropane + Oxygen + H2O <=> 3-Aminopropanal + Ammonia + Hydrogen peroxide (R03139, EC 1.4.3.21). Catalysed by primary-amine oxidase: F9288_01215.
